One subsystem of Path2Models BMID000000141424, a genome-scale metabolic model of Stigmatella aurantiaca (strain DW4/3-1): 30 reactions and 60 genes.
The model assigns no subsystems; reactions are grouped by the KEGG pathway of their KEGG reaction, so a group may be only a fragment of its pathway. Arrows are two-way because the pipeline did not curate directions.

1. isocitrate hydro-lyase (cis-aconitate-forming), EC 4.2.1.3
   H2O + cis-aconitate(3-) ⇌ isocitrate(3-)  (intracellular)
   Genes: STAUR_2118 or STAUR_4872
   KEGG R01900

2. isocitrate glyoxylate-lyase (succinate-forming), EC 4.1.3.1
   isocitrate(3-) ⇌ succinate(2-) + glyoxylate  (intracellular)
   Genes: STAUR_7197
   KEGG R00479

3. L-Serine:glyoxylate aminotransferase, EC 2.6.1.45
   L-serine + glyoxylate ⇌ glycine + 3-hydroxypyruvate  (intracellular)
   Genes: STAUR_0617 or STAUR_5616
   KEGG R00588

4. 5,10-Methylenetetrahydrofolate:glycine hydroxymethyltransferase, EC 2.1.2.1
   (6R)-5,10-methylenetetrahydrofolate + H2O + glycine ⇌ L-serine + (6S)-5,6,7,8-tetrahydrofolate  (intracellular)
   Genes: STAUR_5616 or STAUR_5049 or MetaCyc_GCZI_5616_MONOMER
   KEGG R00945

5. 10-Formyltetrahydrofolate amidohydrolase, EC 3.5.1.10
   H2O + 10-formyltetrahydrofolate(2-) ⇌ H(+) + formate + (6S)-5,6,7,8-tetrahydrofolate  (intracellular)
   Genes: STAUR_2207 or MetaCyc_GCZI_2207_MONOMER
   KEGG R00944

6. N-Formyl-L-glutamate amidohydrolase, EC 3.5.1.68
   formate + L-glutamate ⇌ N-formyl-L-glutamate(2-) + H2O  (intracellular)
   Genes: MetaCyc_GCZI_6828_MONOMER
   KEGG R00525

7. Formate:NAD+ oxidoreductase, EC 1.2.1.2
   formate + NAD(+) ⇌ NADH(2-) + CO(2)  (intracellular)
   Genes: MetaCyc_GCZI_4719_MONOMER
   KEGG R00519

8. glycine synthase, EC 1.4.4.2, 1.8.1.4, 2.1.2.10
   glycine + (6S)-5,6,7,8-tetrahydrofolate + NAD(+) ⇌ NADH(2-) + CO(2) + NH4(+) + (6R)-5,10-methylenetetrahydrofolate  (intracellular)
   Genes: STAUR_3613 or STAUR_5048 or STAUR_5049
   KEGG R01221

9. (S)-malate:NAD+ oxidoreductase, EC 1.1.1.299, 1.1.1.37, 1.1.1.38
   H(+) + NADH(2-) + oxaloacetate ⇌ NAD(+) + (S)-malate  (intracellular)
   Genes: STAUR_4051 or MetaCyc_GCZI_4051_MONOMER
   KEGG R00342

10. acetyl-CoA:glyoxylate C-acetyltransferase (thioester-hydrolysing, carboxymethyl-forming), EC 2.3.3.9, 4.1.3.2
   H2O + acetyl-CoA(4-) + glyoxylate ⇌ H(+) + CoA + (S)-malate  (intracellular)
   Genes: STAUR_7196 or MetaCyc_GCZI_7196_MONOMER
   KEGG R00472

11. (S)-Malate:CoA ligase (ADP-forming), EC 6.2.1.9
   CoA + ATP + (S)-malate ⇌ (S)-malyl-CoA + ADP + phosphate  (intracellular)
   KEGG R01256

12. (3S)-3-carboxy-3-hydroxypropanoyl-CoA glyoxylate-lyase (acetyl-CoA-forming), EC 4.1.3.24
   acetyl-CoA(4-) + glyoxylate ⇌ (S)-malyl-CoA  (intracellular)
   KEGG R00473

13. Glycolate:NAD+ oxidoreductase, EC 1.1.1.26, 1.1.1.29, 1.1.1.79
   H(+) + NADH(2-) + glyoxylate ⇌ glycolate + NAD(+)  (intracellular)
   Genes: STAUR_5155 or STAUR_7912
   KEGG R00717

14. Glycolate:oxygen 2-oxidoreductase, EC 1.1.3.-, 1.1.3.15
   hydrogen peroxide + glyoxylate ⇌ glycolate + dioxygen  (intracellular)
   Genes: STAUR_5155 or STAUR_7912 or MetaCyc_GCZI_5155_MONOMER
   KEGG R00475

15. 2-Phosphoglycolate phosphohydrolase, EC 3.1.3.18
   H2O + 2-phosphonatoglycolate(3-) ⇌ glycolate + phosphate  (intracellular)
   Genes: STAUR_0997 or STAUR_1007 or MetaCyc_GCZI_382_MONOMER or MetaCyc_GCZI_997_MONOMER or MetaCyc_GCZI_1007_MONOMER
   KEGG R01334

16. glycolate:NADP+ oxidoreductase, EC 1.1.1.26, 1.1.1.79
   H(+) + NADPH + glyoxylate ⇌ glycolate + NADP(+)  (intracellular)
   Genes: STAUR_5155 or STAUR_7912
   KEGG R00465

17. glycolate:acceptor 2-oxidoreductase, EC 1.1.99.14
   AH2 + glyoxylate ⇌ glycolate + an oxidized electron acceptor  (intracellular)
   Genes: STAUR_5155 or STAUR_7912 or MetaCyc_GCZI_5155_MONOMER
   KEGG R00476

18. D-Glycerate:NADP+ 2-oxidoreductase, EC 1.1.1.79, 1.1.1.81, 1.1.1.92
   H(+) + 3-hydroxypyruvate + NADPH ⇌ D-glycerate + NADP(+)  (intracellular)
   KEGG R01392

19. ATP:(R)-glycerate 3-phosphotransferase, EC 2.7.1.31
   H(+) + 3-phospho-D-glycerate + ADP ⇌ D-glycerate + ATP  (intracellular)
   Genes: STAUR_6232 or MetaCyc_GCZI_6232_MONOMER
   KEGG R01514

20. hydrogen-peroxide:hydrogen-peroxide oxidoreductase, EC 1.11.1.21, 1.11.1.6
   2 H2O + dioxygen ⇌ 2 hydrogen peroxide  (intracellular)
   Genes: STAUR_4181 or STAUR_4749 or STAUR_7900 or MetaCyc_GCZI_3976_MONOMER or MetaCyc_GCZI_4181_MONOMER or MetaCyc_GCZI_4749_MONOMER or MetaCyc_GCZI_7900_MONOMER
   KEGG R00009

21. D-Ribulose 1,5-bisphosphate oxygenase, EC 4.1.1.-, 4.1.1.39
   2 H(+) + 3-phospho-D-glycerate + 2-phosphonatoglycolate(3-) ⇌ D-ribulose 1,5-bisphosphate(4-) + dioxygen  (intracellular)
   Genes: STAUR_0651 or STAUR_0979 or STAUR_1750 or STAUR_4488
   KEGG R03140

22. L-Glutamate:ammonia ligase (ADP-forming), EC 6.3.1.2
   H(+) + L-glutamine zwitterion + ADP + phosphate ⇌ NH4(+) + ATP + L-glutamate  (intracellular)
   Genes: STAUR_3846 or STAUR_6310 or STAUR_6830 or MetaCyc_GCZI_6310_MONOMER or MetaCyc_GCZI_6830_MONOMER or MetaCyc_GCZI_3846_MONOMER
   KEGG R00253

23. Glycine:2-oxoglutarate aminotransferase, EC 2.6.1.4, 2.6.1.44
   2-oxoglutarate + glycine ⇌ glyoxylate + L-glutamate  (intracellular)
   Genes: STAUR_0617 or STAUR_2892
   KEGG R00372

24. L-glutamate:ferredoxin oxidoreductase (transaminating), EC 1.4.7.1
   2 H(+) + 2 reduced ferredoxin + 2-oxoglutarate + L-glutamine zwitterion ⇌ 2 oxidized ferredoxin + 2 L-glutamate  (intracellular)
   Genes: MetaCyc_GCZI_3886_MONOMER
   KEGG R00021

25. citrate hydro-lyase (cis-aconitate-forming), EC 4.2.1.3, 4.2.1.4
   H2O + cis-aconitate(3-) ⇌ citrate  (intracellular)
   Genes: STAUR_2118 or STAUR_4872 or MetaCyc_GCZI_2118_MONOMER
   KEGG R01325

26. acetyl-CoA:oxaloacetate C-acetyltransferase (thioester-hydrolysing), EC 2.3.3.1, 2.3.3.3, 4.1.3.7
   H2O + acetyl-CoA(4-) + oxaloacetate ⇌ H(+) + CoA + citrate  (intracellular)
   Genes: STAUR_4039 or STAUR_6701 or MetaCyc_GCZI_6701_MONOMER or MetaCyc_GCZI_4039_MONOMER
   KEGG R00351

27. Acetyl-CoA:acetyl-CoA C-acetyltransferase, EC 2.3.1.16, 2.3.1.9
   CoA + acetoacetyl-CoA(4-) ⇌ 2 acetyl-CoA(4-)  (intracellular)
   Genes: STAUR_2080 or STAUR_4335
   KEGG R00238

28. (R)-Methylmalonyl-CoA CoA-carbonylmutase, EC 5.4.99.2
   succinyl-CoA(5-) ⇌ (R)-methylmalonyl-CoA(5-)  (intracellular)
   Genes: STAUR_6822 or STAUR_6823 or STAUR_6825
   KEGG R00833

29. Propanoyl-CoA:carbon-dioxide ligase (ADP-forming), EC 6.4.1.3
   H(+) + (S)-methylmalonyl-CoA(5-) + ADP + phosphate ⇌ ATP + bicarbonate + propionyl-CoA(4-)  (intracellular)
   Genes: STAUR_1692
   KEGG R01859

30. (3R)-3-Hydroxybutanoyl-CoA hydro-lyase, EC 1.1.1.36, 4.2.1.55
   H2O + crotonoyl-CoA(4-) ⇌ (R)-3-hydroxybutanoyl-CoA(4-)  (intracellular)
   Genes: STAUR_4349 or MetaCyc_GCZI_4284_MONOMER or MetaCyc_GCZI_4349_MONOMER
   KEGG R03027

Subsystem: Glyoxylate and dicarboxylate metabolism